Path2Models BMID000000142106: Fatty acid biosynthesis
Organism: Lawsonia intracellularis N343
42 reactions and 8 genes.
The model assigns no subsystems; reactions are grouped by the KEGG pathway of their KEGG reaction, so a group may be only a fragment of its pathway. Arrows are two-way because the pipeline did not curate directions.

- H(+) + NADH(2-) + (2E)-Octadecenoyl-[acp] ⇌ Octadecanoyl-[acyl-carrier protein] + NAD(+) in the intracellular. R07765 (EC 1.3.1.93), encoded by LAW_RS01935. KEGG R07765.
- H(+) + NADH(2-) + trans-Hexadec-2-enoyl-[acp] ⇌ NAD(+) + palmitoyl-[acyl-carrier protein] in the intracellular. Hexadecanoyl-[acyl-carrier protein]:malonyl-CoA C-acyltransferase(decarboxylating, oxoacyl- and enoyl-reducing) (EC 1.3.1.9, 2.3.1.86), encoded by LAW_RS01935. KEGG R04969.
- CO(2) + 3-Oxostearoyl-[acp] + holo-[acyl-carrier protein] ⇌ carboxyacetyl-[acyl-carrier protein] + palmitoyl-[acyl-carrier protein] in the intracellular. R07762 (EC 2.3.1.179, 2.3.1.199, 2.3.1.41), encoded by fabF. KEGG R07762.
- H(+) + trans-Hexadec-2-enoyl-[acp] + NADPH ⇌ NADP(+) + palmitoyl-[acyl-carrier protein] in the intracellular. Hexadecanoyl-[acyl-carrier protein:malonyl-CoA C-acyltransferase(decarboxylating, oxoacyl- and enoyl-reducing and thioester-hydrolysing) (EC 1.3.1.10, 2.3.1.85), encoded by LAW_RS01935. KEGG R04970.
- H(+) + 3-Oxostearoyl-[acp] + NADPH ⇌ 3-Hydroxyoctadecanoyl-[acp] + NADP(+) in the intracellular. R07763 (EC 1.1.1.100), encoded by fabG or LAW_RS02310. KEGG R07763.
- H2O + (2E)-Octadecenoyl-[acp] ⇌ 3-Hydroxyoctadecanoyl-[acp] in the intracellular. R07764 (EC 4.2.1.134), encoded by fabZ. KEGG R07764.
- H(+) + 3-oxopalmitoyl-[acyl-carrier protein] + NADPH ⇌ (3R)-3-Hydroxypalmitoyl-[acyl-carrier protein] + NADP(+) in the intracellular. (3R)-3-Hydroxypalmitoyl-[acyl-carrier-protein]:NADP+ oxidoreductase (EC 1.1.1.100, 2.3.1.85, 2.3.1.86), encoded by fabG or LAW_RS02310. KEGG R04543.
- H2O + trans-Hexadec-2-enoyl-[acp] ⇌ (3R)-3-Hydroxypalmitoyl-[acyl-carrier protein] in the intracellular. (3R)-3-Hydroxypalmitoyl-[acyl-carrier-protein] hydro-lyase (EC 2.3.1.85, 2.3.1.86, 4.2.1.59, 4.2.1.61), encoded by fabZ. KEGG R04544.
- H(+) + 3-Oxotetradecanoyl-[acp] + NADPH ⇌ (3R)-3-Hydroxytetradecanoyl-[acyl-carrier protein] + NADP(+) in the intracellular. (3R)-3-Hydroxytetradecanoyl-[acyl-carrier-protein]:NADP+ oxidoreductase (EC 1.1.1.100, 2.3.1.85, 2.3.1.86), encoded by fabG or LAW_RS02310. KEGG R04566.
- H2O + trans-Tetradec-2-enoyl-[acp] ⇌ (3R)-3-Hydroxytetradecanoyl-[acyl-carrier protein] in the intracellular. (3R)-3-Hydroxypalmitoyl-[acyl-carrier-protein] hydro-lyase (EC 2.3.1.85, 2.3.1.86, 4.2.1.59, 4.2.1.61), encoded by fabZ. KEGG R04568.
- H(+) + 3-Oxododecanoyl-[acp] + NADPH ⇌ (R)-3-Hydroxydodecanoyl-[acp] + NADP(+) in the intracellular. (3R)-3-Hydroxydodecanoyl-[acyl-carrier-protein]:NADP+ oxidoreductase (EC 1.1.1.100, 2.3.1.85, 2.3.1.86), encoded by fabG or LAW_RS02310. KEGG R04964.
- H2O + trans-Dodec-2-enoyl-[acp] ⇌ (R)-3-Hydroxydodecanoyl-[acp] in the intracellular. (3R)-3-Hydroxybutanoyl-[acyl-carrier-protein] hydro-lyase (EC 2.3.1.85, 2.3.1.86, 4.2.1.58, 4.2.1.59, 4.2.1.60, 4.2.1.61), encoded by fabZ. KEGG R04965.
- H(+) + 3-Oxodecanoyl-[acp] + NADPH ⇌ (3R)-3-Hydroxydecanoyl-[acyl-carrier protein] + NADP(+) in the intracellular. (3R)-3-Hydroxydecanoyl-[acyl-carrier-protein]:NADP+ oxidoreductase (EC 1.1.1.100, 2.3.1.85, 2.3.1.86), encoded by fabG or LAW_RS02310. KEGG R04534.
- H2O + trans-Dec-2-enoyl-[acp] ⇌ (3R)-3-Hydroxydecanoyl-[acyl-carrier protein] in the intracellular. (3R)-3-Hydroxybutanoyl-[acyl-carrier-protein] hydro-lyase (EC 2.3.1.85, 2.3.1.86, 4.2.1.58, 4.2.1.59, 4.2.1.60, 4.2.1.61), encoded by fabZ. KEGG R04535.
- H(+) + 3-Oxooctanoyl-[acp] + NADPH ⇌ (3R)-3-Hydroxyoctanoyl-[acyl-carrier protein] + NADP(+) in the intracellular. (3R)-3-Hydroxyoctanoyl-[acyl-carrier-protein]:NADP+ oxidoreductase (EC 1.1.1.100, 2.3.1.85, 2.3.1.86), encoded by fabG or LAW_RS02310. KEGG R04536.
- H2O + trans-Oct-2-enoyl-[acp] ⇌ (3R)-3-Hydroxyoctanoyl-[acyl-carrier protein] in the intracellular. (3R)-3-Hydroxybutanoyl-[acyl-carrier-protein] hydro-lyase (EC 2.3.1.85, 2.3.1.86, 4.2.1.58, 4.2.1.59, 4.2.1.61), encoded by fabZ. KEGG R04537.
- H(+) + 3-Oxohexanoyl-[acp] + NADPH ⇌ (R)-3-Hydroxyhexanoyl-[acp] + NADP(+) in the intracellular. (3R)-3-Hydroxyhexanoyl-[acyl-carrier-protein]:NADP+ oxidoreductase (EC 1.1.1.100, 2.3.1.85, 2.3.1.86), encoded by fabG or LAW_RS02310. KEGG R04953.
- H2O + trans-Hex-2-enoyl-[acp] ⇌ (R)-3-Hydroxyhexanoyl-[acp] in the intracellular. (3R)-3-Hydroxybutanoyl-[acyl-carrier-protein] hydro-lyase (EC 2.3.1.85, 2.3.1.86, 4.2.1.58, 4.2.1.59), encoded by fabZ. KEGG R04954.
- H(+) + acetoacetyl-[acyl-carrier protein] + NADPH ⇌ NADP(+) + (3R)-3-Hydroxybutanoyl-[acyl-carrier protein] in the intracellular. (3R)-3-Hydroxybutanoyl-[acyl-carrier protein]:NADP+ oxidoreductase (EC 1.1.1.100, 2.3.1.85, 2.3.1.86), encoded by fabG or LAW_RS02310. KEGG R04533.
- H2O + But-2-enoyl-[acyl-carrier protein] ⇌ (3R)-3-Hydroxybutanoyl-[acyl-carrier protein] in the intracellular. (3R)-3-Hydroxybutanoyl-[acyl-carrier-protein] hydro-lyase (EC 4.2.1.58, 4.2.1.59), encoded by fabZ. KEGG R04428.
- H(+) + trans-Tetradec-2-enoyl-[acp] + NADPH ⇌ NADP(+) + myristoyl-[acyl-carrier protein] in the intracellular. Tetradecanoyl-[acyl-carrier protein]:malonyl-CoA C-acyltransferase(decarboxylating, oxoacyl- and enoyl-reducing and thioester-hydrolysing) (EC 1.3.1.10, 2.3.1.85), encoded by LAW_RS01935. KEGG R04967.
- CO(2) + 3-oxopalmitoyl-[acyl-carrier protein] + holo-[acyl-carrier protein] ⇌ carboxyacetyl-[acyl-carrier protein] + myristoyl-[acyl-carrier protein] in the intracellular. Tetradecanoyl-[acyl-carrier protein]:malonyl-[acyl-carrier-protein] C-acyltransferase (decarboxylating) (EC 2.3.1.179, 2.3.1.180, 2.3.1.41, 2.3.1.85, 2.3.1.86), encoded by fabF. KEGG R04968.
- acetyl-[acyl-carrier protein] + carboxyacetyl-[acyl-carrier protein] ⇌ acetoacetyl-[acyl-carrier protein] + CO(2) + holo-[acyl-carrier protein] in the intracellular. Acyl-[acyl-carrier-protein]:malonyl-[acyl-carrier-protein] C-acyltransferase (decarboxylating) (EC 2.3.1.179, 2.3.1.180, 2.3.1.41, 2.3.1.85, 2.3.1.86), encoded by LAW_RS00900 or fabF. KEGG R04355.
- CoA + acetyl-[acyl-carrier protein] ⇌ acetyl-CoA(4-) + holo-[acyl-carrier protein] in the intracellular. acetyl-CoA:[acyl-carrier-protein] S-acetyltransferase (EC 2.3.1.179, 2.3.1.180, 2.3.1.38, 2.3.1.41, 2.3.1.85, 2.3.1.86), encoded by LAW_RS00900. KEGG R01624.
- CO(2) + 3-Oxotetradecanoyl-[acp] + holo-[acyl-carrier protein] ⇌ carboxyacetyl-[acyl-carrier protein] + a dodecanoyl-[acp] in the intracellular. dodecanoyl-[acyl-carrier-protein]:malonyl-[acyl-carrier-protein] C-acyltransferase (decarboxylating) (EC 2.3.1.179, 2.3.1.180, 2.3.1.41, 2.3.1.85, 2.3.1.86), encoded by fabF. KEGG R04726.
- H(+) + NADH(2-) + trans-Dodec-2-enoyl-[acp] ⇌ a dodecanoyl-[acp] + NAD(+) in the intracellular. Dodecanoyl-[acyl-carrier protein]:malonyl-CoA C-acyltransferase(decarboxylating, oxoacyl- and enoyl-reducing) (EC 1.3.1.9, 2.3.1.86), encoded by LAW_RS01935. KEGG R04724.
- H(+) + trans-Dodec-2-enoyl-[acp] + NADPH ⇌ NADP(+) + a dodecanoyl-[acp] in the intracellular. Dodecanoyl-[acyl-carrier protein]: malonyl-CoA C-acyltransferase(decarboxylating, oxoacyl- and enoyl-reducing and thioester-hydrolysing) (EC 1.3.1.10, 2.3.1.85), encoded by LAW_RS01935. KEGG R04725.
- H(+) + trans-Dec-2-enoyl-[acp] + NADPH ⇌ decanoyl-[acyl-carrier protein] + NADP(+) in the intracellular. Decanoyl-[acyl-carrier protein]:malonyl-CoA C-acyltransferase(decarboxylating, oxoacyl- and enoyl-reducing and thioester-hydrolysing) (EC 1.3.1.10, 2.3.1.85), encoded by LAW_RS01935. KEGG R04962.
- CO(2) + 3-Oxododecanoyl-[acp] + holo-[acyl-carrier protein] ⇌ decanoyl-[acyl-carrier protein] + carboxyacetyl-[acyl-carrier protein] in the intracellular. Decanoyl-[acyl-carrier protein]:malonyl-[acyl-carrier-protein] C-acyltransferase (decarboxylating) (EC 2.3.1.179, 2.3.1.180, 2.3.1.41, 2.3.1.85, 2.3.1.86), encoded by fabF. KEGG R04963.
- H(+) + NADH(2-) + trans-Dec-2-enoyl-[acp] ⇌ decanoyl-[acyl-carrier protein] + NAD(+) in the intracellular. Decanoyl-[acyl-carrier protein]:malonyl-CoA C-acyltransferase(decarboxylating, oxoacyl- and enoyl-reducing) (EC 1.3.1.9, 2.3.1.86), encoded by LAW_RS01935. KEGG R04961.
- H(+) + NADH(2-) + trans-Tetradec-2-enoyl-[acp] ⇌ myristoyl-[acyl-carrier protein] + NAD(+) in the intracellular. Tetradecanoyl-[acyl-carrier protein]:malonyl-CoA C-acyltransferase(decarboxylating, oxoacyl- and enoyl-reducing) (EC 1.3.1.9, 2.3.1.86), encoded by LAW_RS01935. KEGG R04966.
- H(+) + NADH(2-) + trans-Oct-2-enoyl-[acp] ⇌ NAD(+) + octanoyl-[acyl-carrier protein] in the intracellular. Octanoyl-[acyl-carrier protein]:malonyl-CoA C-acyltransferase(decarboxylating, oxoacyl- and enoyl-reducing) (EC 1.3.1.9, 2.3.1.86), encoded by LAW_RS01935. KEGG R04958.
- H(+) + NADH(2-) + trans-Hex-2-enoyl-[acp] ⇌ Hexanoyl-[acp] + NAD(+) in the intracellular. Hexanoyl-[acyl-carrier protein]:malonyl-CoA C-acyltransferase(decarboxylating, oxoacyl- and enoyl-reducing) (EC 1.3.1.9, 2.3.1.86), encoded by LAW_RS01935. KEGG R04955.
- CO(2) + 3-Oxooctanoyl-[acp] + holo-[acyl-carrier protein] ⇌ carboxyacetyl-[acyl-carrier protein] + Hexanoyl-[acp] in the intracellular. hexanoyl-[acyl-carrier protein]:malonyl-[acyl-carrier-protein] C-acyltransferase (decarboxylating) (EC 2.3.1.179, 2.3.1.180, 2.3.1.41, 2.3.1.85, 2.3.1.86), encoded by fabF. KEGG R04957.
- H(+) + trans-Hex-2-enoyl-[acp] + NADPH ⇌ Hexanoyl-[acp] + NADP(+) in the intracellular. Hexanoyl-[acyl-carrier protein]:oxoacyl- and enoyl-reducing and thioester-hydrolysing) (EC 1.3.1.10, 2.3.1.85), encoded by LAW_RS01935. KEGG R04956.
- H(+) + trans-Oct-2-enoyl-[acp] + NADPH ⇌ NADP(+) + octanoyl-[acyl-carrier protein] in the intracellular. Octanoyl-[acyl-carrier protein]:malonyl-CoA C-acyltransferase(decarboxylating, oxoacyl- and enoyl-reducing and thioester-hydrolysing) (EC 1.3.1.10, 2.3.1.85), encoded by LAW_RS01935. KEGG R04959.
- H(+) + But-2-enoyl-[acyl-carrier protein] + NADPH ⇌ Butyryl-[acp] + NADP(+) in the intracellular. Butyryl-[acyl-carrier protein]:malonyl-CoA C-acyltransferase(decarboxylating, oxoacyl- and enoyl-reducing and thioester-hydrolysing) (EC 1.3.1.10), encoded by LAW_RS01935. KEGG R04430.
- CO(2) + 3-Oxohexanoyl-[acp] + holo-[acyl-carrier protein] ⇌ carboxyacetyl-[acyl-carrier protein] + Butyryl-[acp] in the intracellular. butyryl-[acyl-carrier protein]:malonyl-[acyl-carrier-protein] C-acyltransferase (decarboxylating) (EC 2.3.1.179, 2.3.1.180, 2.3.1.41, 2.3.1.85, 2.3.1.86), encoded by fabF. KEGG R04952.
- H(+) + NADH(2-) + But-2-enoyl-[acyl-carrier protein] ⇌ Butyryl-[acp] + NAD(+) in the intracellular. Butyryl-[acyl-carrier protein]:malonyl-CoA C-acyltransferase(decarboxylating, oxoacyl- and enoyl-reducing) (EC 1.3.1.9, 2.3.1.86), encoded by LAW_RS01935. KEGG R04429.
- CO(2) + 3-Oxodecanoyl-[acp] + holo-[acyl-carrier protein] ⇌ carboxyacetyl-[acyl-carrier protein] + octanoyl-[acyl-carrier protein] in the intracellular. Octanoyl-[acyl-carrier protein]:malonyl-[acyl-carrier-protein] C-acyltransferase (decarboxylating) (EC 2.3.1.179, 2.3.1.180, 2.3.1.41, 2.3.1.85, 2.3.1.86), encoded by fabF. KEGG R04960.
- CoA + carboxyacetyl-[acyl-carrier protein] ⇌ malonyl-CoA(5-) + holo-[acyl-carrier protein] in the intracellular. Malonyl-CoA:[acyl-carrier-protein] S-malonyltransferase (EC 2.3.1.0, 2.3.1.39, 2.3.1.85, 2.3.1.86), encoded by LAW_RS01270. KEGG R01626.
- H(+) + malonyl-CoA(5-) + ADP + phosphate ⇌ acetyl-CoA(4-) + ATP + bicarbonate in the intracellular. Acetyl-CoA:carbon-dioxide ligase (ADP-forming) (EC 6.4.1.2), encoded by LAW_RS02680. KEGG R00742.

Genes: LAW_RS01935, fabZ, fabF, fabG, LAW_RS02310, LAW_RS00900, LAW_RS01270, LAW_RS02680